One subsystem of HS (PaulineGHG/aucomana), a genome-scale metabolic model of an organism or community that the file does not name: 4 reactions and 5 genes.

1. MTA/SAH nucleosidase
   S-adenosyl-L-homocysteine + H2O → S-ribosyl-L-homocysteine + adenine  (cytosol)
   Genes: CP000802_1_0163

2. S-Ribosylhomocysteinase (LuxS)
   S-ribosyl-L-homocysteine → L-homocysteine + autoinducer 2  (cytosol)
   Genes: CP000802_1_2813

3. 5-methyltetrahydropteroyltriglutamate-- homocysteine S-methyltransferase
   5-methyltetrahydropteroyl tri-L-glutamate + L-homocysteine → tetrahydropteroyl tri-L-glutamate + L-methionine  (cytosol)
   Genes: (CP000802_1_4255) or (CP000802_1_4053)

4. S-adenosylmethionine synthetase
   H2O + L-methionine + ATP → S-adenosyl-L-methionine + phosphate + diphosphate  (cytosol)
   Genes: CP000802_1_3096

Subsystem: S-adenosyl-L-methionine salvage I